2702.487 (emmamglass/bacterialvaginosis_interactions): One carbon pool by folate
Organism: Gardnerella vaginalis
14 reactions and 9 genes.
The model file names no subsystems; reactions are grouped by the subsystem or pathway that their identifiers have in BiGG, VMH, KEGG or MetaCyc, so a group may be only a fragment of its pathway.
Gene identifiers with a prefix, such as lpil:LIP_0154, appear to be sequence matches in KEGG and can belong to other species.

reaction | equation | compartment | EC | gene rule | PMID
rxn32228_c: 5-Formyltetrahydrofolate Cyclo-Ligase | 5-Formyltetrahydrofolate + ATP → ADP + Phosphate + 5-10-Methenyltetrahydrofolate | cytosol | 6.3.3.2 | lpil:LIP_0154 | -
rxn35343_c: N2-Formyl-N1-(5-phospho-D-ribosyl)glycinamide formyltransferase | N-Formyl-GAR + 2 H+ + Tetrahydrofolate ⇌ 5-10-Methenyltetrahydrofolate + GAR + H2O | cytosol | 2.1.2.2 | gva:HMPREF0424_1029 | -
rxn35246_c: Methenyltetrahydrofolate Cyclohydrolase | H+ + 10-Formyltetrahydrofolate ⇌ H2O + 5-10-Methenyltetrahydrofolate | cytosol | 3.5.4.9 | gva:HMPREF0424_0600 | -
rxn32777_c: Methylenetetrahydrofolate Dehydrogenase (Nadp+) | NADPH + 5-10-Methenyltetrahydrofolate ⇌ NADP + 5-10-Methylenetetrahydrofolate | cytosol | 1.5.1.5 | gva:HMPREF0424_0600 | -
rxn35346_c: 5-Methyltetrahydrofolate:Nad+ Oxidoreductase | NADH + H+ + 5-10-Methylenetetrahydrofolate ⇌ 5-Methyltetrahydrofolate + NAD | cytosol | 1.5.1.20 | gva:HMPREF0424_0933 | -
rxn31870_c: 5,10-methylenetetrahydrofolate reductase (FADH)-(NADP) | NADPH + H+ + 5-10-Methylenetetrahydrofolate ⇌ NADP + 5-Methyltetrahydrofolate | cytosol | 1.5.1.20 | gva:HMPREF0424_0933 | -
rxn30128_c: 10-Formyltetrahydrofolate:L-methionyl-tRNA N-formyltransferase | 10-Formyltetrahydrofolate + L-Methionyl-tRNA ⇌ Tetrahydrofolate + N-Formylmethionyl-tRNA + H+ | cytosol | 2.1.2.9 | thep:DYI95_004580 or gva:HMPREF0424_0899 or tmr:Tmar_0918 | -
rxn12649_c: 5,6,7,8-Tetrahydrofolate:Nadp+ Oxidoreductase | Folate + 2 NADPH + 2 H+ ⇌ 2 NADP + Tetrahydrofolate | cytosol | 1.5.1.3 | gva:HMPREF0424_0405 | -
rxn30104_c: 5,6,7,8-tetrahydrofolate:NADP+ oxidoreductase | NADP + Tetrahydrofolate ⇌ NADPH + H+ + Dihydrofolate | cytosol | 1.5.1.3 | gva:HMPREF0424_0405 | -
rxn01601_c: Dihydrofolate:NAD+ oxidoreductase | NAD + Dihydrofolate ⇌ NADH + H+ + Folate | cytosol | 1.5.1.3 | gva:HMPREF0424_0405 | -
rxn14120_c: 5,6,7,8-Tetrahydrofolate:NAD+ oxidoreductase | 2 NAD + Tetrahydrofolate ⇌ 2 NADH + 2 H+ + Folate | cytosol | 1.5.1.3 | gva:HMPREF0424_0405 | -
rxn01602_c: Dihydrofolate:NADP+ oxidoreductase | NADP + Dihydrofolate ⇌ NADPH + H+ + Folate | cytosol | 1.5.1.3 | gva:HMPREF0424_0405 | -
rxn32434_c: 5,6,7,8-Tetrahydrofolate:NAD+ oxidoreductase | NADH + H+ + Dihydrofolate ⇌ NAD + Tetrahydrofolate | cytosol | 1.5.1.3 | gva:HMPREF0424_0405 | -
rxn31923_c: Formate--Tetrahydrofolate Ligase | ATP + Formate + Tetrahydrofolate ⇌ ADP + Phosphate + 10-Formyltetrahydrofolate | cytosol | 6.3.4.3 | gva:HMPREF0424_1261 | -

Genes: thep:DYI95_004580, gva:HMPREF0424_0899, tmr:Tmar_0918, gva:HMPREF0424_1029, lpil:LIP_0154, gva:HMPREF0424_0600, gva:HMPREF0424_0405, gva:HMPREF0424_0933, gva:HMPREF0424_1261